BPE_RA11 (Devlin-Moyer/macaw): TCA cycle III (animals)
Organism: an organism or community that the file does not name
9 reactions and 12 genes.

reaction | equation | compartment | EC | gene rule | PMID
succinate dehydrogenase;succinate:quinone oxidoreductase;succinate-ubiquinone reductase;succinate dehydrogenase (ubiquinone) | succinate + UQ -> fumarate + UQH2 | system | 1.3.5.1 | BP2360 or BP2361 | -
fumarase;fumarase B;fumarate hydratase;fumarase C;;fumarase A | (S)-malate <-> fumarate + H2O | system | 4.2.1.2 | BP0248 | -
succinyl-CoA synthetase;succinyl-CoA synthetase (ADP-forming);succinyl-CoA ligase;succinate-CoA ligase;Succinyl-CoA ligase | ATP + CoA + succinate <-> ADP + phosphate + succinyl-CoA | system | 6.2.1.5 | BP2540 or BP2541 | -
dihydrolipoyllysine-residue succinyltransferase;dihydrolipoyltranssuccinylase | Oxo-glutarate-dehydrogenase-DH-lipoyl + succinyl-CoA <-> CoA + Oxo-glutarate-dehydro-suc-DH-lipoyl | system | 2.3.1.61 | BP1125 | -
malate dehydrogenase;malate dehydrogenase (NAD);malate dehydrogenase (NAD-linked) | (S)-malate + NAD+ <-> NADH + oxaloacetate + H+ | system | 1.1.1.37 | BP2365 | -
citrate synthase; | acetyl-CoA + oxaloacetate + H2O -> citrate + CoA + H+ | system | 2.3.3.16, 2.3.3.1 | BP2358 | -
aconitase;citrate hydro-lyase (cis-aconitate-forming);aconitate hydratase;citrate dehydratase;Cytoplasmic aconitate hydratase | citrate <-> cis-aconitate + H2O | system | - | BP2014 or BP2021 or BP2369 | -
aconitate hydratase;D-threo-isocitrate hydro-lyase (cis-aconitate-forming);aconitase | cis-aconitate + H2O <-> D-threo-isocitrate | system | - | BP2014 or BP2021 | -
oxoglutarate dehydrogenase;2-oxoglutarate decarboxylase | 2-oxoglutarate + Oxo-glutarate-dehydrogenase-lipoyl + H+ -> CO2 + Oxo-glutarate-dehydro-suc-DH-lipoyl | system | 1.2.4.2 | BP1124 | -

Genes: BP2358, BP2360, BP2361, BP2540, BP2541, BP2365, BP1124, BP1125, BP2014, BP2021, BP0248, BP2369